Thiamine metabolism in an organism or community that the file does not name
Subsystem of 1496.5997.PATRIC.KEGGprot.bhi (csbl/cdifficile_diet_interactions), a genome-scale metabolic model of an organism or community that the file does not name. It holds 9 reactions and 16 genes.
The model file names no subsystems; reactions are grouped by the subsystem or pathway that their identifiers have in BiGG, VMH, KEGG or MetaCyc, so a group may be only a fragment of its pathway.
Gene identifiers with a prefix, such as bthi:BTK_04255, appear to be sequence matches in KEGG and can belong to other species.

reaction | equation | compartment | EC | gene rule | PMID
rxn16823_c: 2-(2-carboxy-4-methylthiazol-5-yl)ethyl phosphate isomerase | (2R,5Z)-4-methyl-5-[2-(phosphonatooxy)ethylidene]-2,5-dihydro-1,3-thiazole-2-carboxylate → 2-(2-Carboxy-4-methylthiazol-5-yl)ethyl phosphate | cytosol | 5.3.99.10 | bthi:BTK_04255 | -
rxn31983_c: Hydroxyethylthiazole Kinase | 4-Methyl-5--2-hydroxyethyl-thiazole + ATP ⇌ 4-Methyl-5--2-phosphoethyl-thiazole + ADP + H+ | cytosol | 2.7.1.50 | bmet:BMMGA3_07545 or beo:BEH_07000 or cdf:CD630_16000 | -
rxn29006_c: Tmp-Ppase | 4-Amino-2-methyl-5-diphosphomethylpyrimidine + H+ + 4-Methyl-5--2-phosphoethyl-thiazole ⇌ PPi + Thiamine phosphate | cytosol | 2.5.1.3 | cdf:CD630_17060 or pbj:VN24_01925 or cdf:CD630_16010 | -
rxn33098_c: Rxnqt-4191.D | H2O + Thiamine phosphate → Phosphate + H+ + Thiamin | cytosol | 3.1.3.-, 3.1.3.100, 3.1.3.2 | llm:llmg_1854 or psuu:Psuf_007680 or cdf:CD630_25760 or cpy:Cphy_1463 or pdc:CDIF630_03668 | -
rxn32226_c: Thiamine Pyrophosphokinase | ATP + Thiamin ⇌ AMP + TPP + H+ | cytosol | 2.7.6.2 | jpo:G7058_02120 or cdf:CD630_25740 | -
rxn31790_c: Thiamin Diphosphate Phosphohydrolase | TPP + H2O ⇌ Phosphate + H+ + Thiamine phosphate | cytosol | 3.6.1.15 | psuu:Psuf_007680 or cdf:CD630_25760 or cpy:Cphy_1463 or pdc:CDIF630_03668 | -
rxn27845_c: 1-Deoxy-D-Xylulose-5-Phosphate Synthase | Pyruvate + H+ + Glyceraldehyde3-phosphate → 1-deoxy-D-xylulose5-phosphate + CO2 | cytosol | 2.2.1.7 | cdf:CD630_12070 | -
rxn28046_c: Hydroxymethylpyrimidine Kinase (Phosphorylating) | Toxopyrimidine + ATP ⇌ ADP + H+ + 4-Amino-5-phosphomethyl-2-methylpyrimidine | cytosol | 2.7.1.49 | cdf:CD630_15990 | -
rxn28109_c: Hydroxymethylpyrimidine Phosphokinase | 4-Amino-5-phosphomethyl-2-methylpyrimidine + ATP ⇌ ADP + 4-Amino-2-methyl-5-diphosphomethylpyrimidine | cytosol | 2.7.4.7 | cdf:CD630_15990 | -

Genes: llm:llmg_1854, psuu:Psuf_007680, cdf:CD630_25760, cpy:Cphy_1463, pdc:CDIF630_03668, bthi:BTK_04255, jpo:G7058_02120, cdf:CD630_25740, bmet:BMMGA3_07545, beo:BEH_07000, cdf:CD630_16000, cdf:CD630_12070, cdf:CD630_17060, pbj:VN24_01925, cdf:CD630_16010, cdf:CD630_15990